Peptidoglycan biosynthesis in Prevotella nigrescens F0103
Subsystem of 702439.159 (emmamglass/Bacterial_Pathogens_GENRE_Database), a genome-scale metabolic model of Prevotella nigrescens F0103. It holds 8 reactions and 15 genes.
The model file names no subsystems; reactions are grouped by the subsystem or pathway that their identifiers have in BiGG, VMH, KEGG or MetaCyc, so a group may be only a fragment of its pathway.
The model names genes by KEGG entries, such as spoa:EQM13_12500. These are probably homologs, not this organism's own genes.

1. [Poly-N-Acetyl-D-Glucosaminyl-(1->4)-(N-Acetyl-D-Muramoylpentapeptide)]-Diphosphoundecaprenol:[N-Acetyl-D-Glucosaminyl-(1->4)-N-Acetyl-D-Muramoylpentapeptide]-Diphosphoundecaprenol Polysaccharidetransferase (rxn06718_c), EC 2.4.1.129
   Bactoprenyl diphosphate → Undecaprenyl-diphospho-N-acetylmuramoyl--N-acetylglucosamine-L-ala-D-glu-meso-2-6-diaminopimeloyl-D-ala-D-ala  (cytosol)
   Genes: spoa:EQM13_12500 or hqi:H9L05_18210 or tee:Tel_07985 or mos:AXE82_00405 or aba:Acid345_1065

2. Udp-N-Acetyl-D-Glucosamine:Undecaprenyl-Diphospho-N-Acetylmuramoyl-L-Alanyl-Gamma-D-Glutamyl-Meso-2,6-Diaminopimeloyl-D-Alanyl-D-Alanine 4-Beta-N-Acetylglucosaminlytransferase (rxn03408_c), EC 2.4.1.227
   Undecaprenyl-diphospho-N-acetylmuramoyl-L-alanyl-D-glutamyl-meso-2-6-diaminopimeloyl-D-alanyl-D-alanine + UDP-N-acetylglucosamine ⇌ Undecaprenyl-diphospho-N-acetylmuramoyl--N-acetylglucosamine-L-ala-D-glu-meso-2-6-diaminopimeloyl-D-ala-D-ala + UDP  (cytosol)
   Genes: pit:PIN17_A0315 or lxy:O159_16300

3. Undecaprenyl-diphosphate phosphohydrolase (rxn03901_c), EC 3.6.1.27
   Bactoprenyl diphosphate + H2O → Undecaprenylphosphate + Phosphate + 2 H+  (cytosol)
   Genes: pit:PIN17_A1924 or pit:PIN17_0148 or ccg:CCASEI_03170

4. Udpmurac(Oyl-L-Ala-D-Gamma-Glu-L-Lys-D-Ala-D-Ala):Undecaprenyl-Phosphate Phospho-N-Acetylmuramoyl-Pentapeptide-Transferase (rxn03903_c), EC 2.7.8.13
   UDPMurAc(oyl-L-Ala-D-gamma-Glu-L-Lys-D-Ala-D-Ala) + Undecaprenylphosphate ⇌ MurAc(oyl-L-Ala-D-gamma-Glu-L-Lys-D-Ala-D-Ala)-diphospho- undecaprenol + UMP  (cytosol)
   Genes: pit:PIN17_A0318

5. Udp-N-Acetylmuramoyl-L-Alanyl-Gamma-D-Glutamyl-Meso-2,6-Diaminopimeloyl-D-Alanyl-D-Alanine:Undecaprenyl-Phosphate Phospho-N-Acetylmuramoyl-Pentapeptide-Transferase (rxn03904_c), EC 2.7.8.13
   Undecaprenylphosphate + UDP-N-acetylmuramoyl-L-alanyl-D-glutamyl-6-carboxy-L-lysyl-D-alanyl- D-alanine ⇌ UMP + Undecaprenyl-diphospho-N-acetylmuramoyl-L-alanyl-D-glutamyl-meso-2-6-diaminopimeloyl-D-alanyl-D-alanine  (cytosol)
   Genes: pit:PIN17_A0318

6. Udp-N-Acetyl-D-Glucosamine:N-Acetyl-Alpha-D-Muramyl(Oyl-L-Ala-Gamma-D-Glu-L-Lys-D-Ala-D-Ala)-Diphosphoundecaprenol 4-Beta-N-Acetylglucosaminlytransferase (rxn03933_c), EC 2.4.1.227
   MurAc(oyl-L-Ala-D-gamma-Glu-L-Lys-D-Ala-D-Ala)-diphospho- undecaprenol + UDP-N-acetylglucosamine ⇌ UDP + Undecaprenyl-diphospho-N-acetylmuramoyl-(N-acetylglucosamine)-L-alanyl-gamma-D-glutamyl-L-lysyl-D-alanyl-D-alanine  (cytosol)
   Genes: pit:PIN17_A0315 or lxy:O159_16300

7. L-alanyl-tRNA:undecaprenyl-diphospho-N-acetylmuramoyl-(N-acetylglucosamine)-L-alanyl-gamma-D-glutamyl-L-lysyl-D-alanyl-D-alanine N6-alanyltransferase (rxn13996_c), EC 2.3.2.10
   Undecaprenyl-diphospho-N-acetylmuramoyl-(N-acetylglucosamine)-L-alanyl-gamma-D-glutamyl-L-lysyl-D-alanyl-D-alanine + L-Alanyl-tRNA ⇌ Undecaprenyl-diphospho-N-acetylmuramoyl-(N-acetylglucosamine)-L-alanyl-gamma-D-glutamyl-L-lysyl-(L-alanyl)-D-alanyl-D-alanine + tRNA(Ala) + H+  (cytosol)
   Genes: pll:I858_011445

8. Udp-N-Acetylmuramoyl-L-Alanyl-D-Glutamyl-L-Lysine:Alanyl-D-Alanine Ligase (Adp-Forming) (rxn03140_c), EC 6.3.2.10
   UDP-N-acetylmuramoyl-L-alanyl-D-glutamyl-L-lysine + ATP + Ala-Ala ⇌ UDP-N-acetylmuramoyl-L-alanyl-D-glutamyl-L-lysyl-D-alanyl-D-alanine + ADP + Phosphate + H+  (cytosol)
   Genes: hmo:HM1_1592 or pit:PIN17_A0460 or thu:AC731_011185

Genes: spoa:EQM13_12500, hqi:H9L05_18210, tee:Tel_07985, mos:AXE82_00405, aba:Acid345_1065, pll:I858_011445, pit:PIN17_A1924, pit:PIN17_0148, ccg:CCASEI_03170, hmo:HM1_1592, pit:PIN17_A0460, thu:AC731_011185, pit:PIN17_A0315, lxy:O159_16300, pit:PIN17_A0318